all_models_refined (auz107/DS_Lab): Fatty acid biosynthesis
Organism: Zea mays
35 reactions and 50 genes.
The model file names no subsystems; reactions are grouped by the subsystem or pathway that their identifiers have in BiGG, VMH, KEGG or MetaCyc, so a group may be only a fragment of its pathway.

- ATP + HCO3- + Acetyl-CoA => Orthophosphate + ADP + 2 H+ + Malonyl-CoA in the compartment p. Acetyl-CoA:carbon-dioxide ligase (ADP-forming), encoded by LOC100282573 [GRMZM2G152888].
- CoA + ATP + Hexadecanoic acid <=> H+ + Palmitoyl-CoA + AMP + Diphosphate in the compartment x. Palmitate:CoA ligase (AMP-forming), encoded by (AC197705.4_FG001 and AC197705.4_FG001) or (AC197705.4_FG001 and LOC103634444 [GRMZM2G434792]).
- H+ + Malonyl-[acyl-carrier protein] + Dodecanoyl-[acyl-carrier protein] => CO2 + Acyl-carrier protein + 3-Oxotetradecanoyl-[acp] in the compartment p. dodecanoyl-[acyl-carrier-protein]:malonyl-[acyl-carrier-protein] C-acyltransferase (decarboxylating), encoded by AC214350.3_FG007.
- Acetyl-CoA + Acyl-carrier protein <=> CoA + Acetyl-[acyl-carrier protein] in the compartment p. acetyl-CoA:[acyl-carrier-protein] S-acetyltransferase, no gene assigned.
- H+ + Acetyl-[acyl-carrier protein] + Malonyl-[acyl-carrier protein] => CO2 + Acyl-carrier protein + Acetoacetyl-[acp] in the compartment p. Acyl-[acyl-carrier-protein]:malonyl-[acyl-carrier-protein] C-acyltransferase (decarboxylating), encoded by LOC100285552 [GRMZM2G466281].
- 18 H+ + 4 Malonyl-[acyl-carrier protein] + 15 Butyryl-[acp] => 4 CO2 + 15 Acyl-carrier protein + 4 3-Oxohexanoyl-[acp] in the compartment p. butyryl-[acyl-carrier protein]:malonyl-[acyl-carrier-protein] C-acyltransferase (decarboxylating), encoded by (IVR1 [GRMZM2G394450] and IVR1 [GRMZM2G394450]) or LOC541678 [GRMZM2G123633] or LOC541678 [GRMZM2G123633].
- (R)-3-Hydroxyhexanoyl-[acp] <=> H2O + trans-Hex-2-enoyl-[acp] in the cytosol. (3R)-3-Hydroxybutanoyl-[acyl-carrier-protein] hydro-lyase, encoded by LOC100191326 [GRMZM2G004590] or LOC100191326 [GRMZM2G004590].
- (R)-3-Hydroxyhexanoyl-[acp] <=> H2O + trans-Hex-2-enoyl-[acp] in the compartment p. (3R)-3-Hydroxybutanoyl-[acyl-carrier-protein] hydro-lyase, encoded by LOC100191894 [GRMZM2G014376].
- H+ + Malonyl-[acyl-carrier protein] + Hexanoyl-[acp] => CO2 + Acyl-carrier protein + 3-Oxooctanoyl-[acp] in the compartment p. hexanoyl-[acyl-carrier protein]:malonyl-[acyl-carrier-protein] C-acyltransferase (decarboxylating), encoded by LOC100285328 [GRMZM2G154621] and LOC100216580 [GRMZM2G376074] and LOC103651156 [GRMZM2G071441] and LOC100193497 [GRMZM2G147667] and LOC103646933 [GRMZM2G451357] and LOC100384307 [GRMZM2G106222] and LOC103650275 [GRMZM2G164418] and LOC103637980 [GRMZM2G016323] and LOC100194291 [GRMZM2G072146] and LOC100304268 [GRMZM2G049568] and LOC100274352 [GRMZM2G113821] and GRMZM2G036186 and LOC103638427 [GRMZM2G009655] and LOC100284313 [GRMZM2G173119] and LOC103638897 [GRMZM2G447056].
- H+ + Malonyl-[acyl-carrier protein] + Octanoyl-[acp] => CO2 + Acyl-carrier protein + 3-Oxodecanoyl-[acp] in the compartment p. Octanoyl-[acyl-carrier protein]:malonyl-[acyl-carrier-protein] C-acyltransferase (decarboxylating), no gene assigned.
- H+ + Malonyl-[acyl-carrier protein] + Decanoyl-[acp] => CO2 + Acyl-carrier protein + 3-Oxododecanoyl-[acp] in the compartment p. Decanoyl-[acyl-carrier protein]:malonyl-[acyl-carrier-protein] C-acyltransferase (decarboxylating), encoded by LOC100273311 [GRMZM2G094712] or LOC100273311 [GRMZM2G094712].
- H+ + Malonyl-[acyl-carrier protein] + Tetradecanoyl-[acp] => CO2 + Acyl-carrier protein + 3-Oxohexadecanoyl-[acp] in the compartment p. Tetradecanoyl-[acyl-carrier protein]:malonyl-[acyl-carrier-protein] C-acyltransferase (decarboxylating), no gene assigned.
- NAD+ + Hexadecanoyl-[acp] <=> H+ + NADH + trans-Hexadec-2-enoyl-[acp] in the compartment p. Hexadecanoyl-[acyl-carrier protein]:malonyl-CoA C-acyltransferase(decarboxylating, oxoacyl- and enoyl-reducing), encoded by LOC100284739 [GRMZM2G322953].
- H2O + Octanoyl-[acp] => H+ + Acyl-carrier protein + Octanoic acid in the cytosol. fatty-acyl-ACP hydrolase, encoded by LOC541682 [GRMZM2G122810].
- Acetyl-CoA + Acyl-carrier protein <=> CoA + Acetyl-[acyl-carrier protein] in the cytosol. acetyl-CoA:[acyl-carrier-protein] S-acetyltransferase, encoded by LOC100194128 [GRMZM2G081682].
- Malonyl-CoA + Acyl-carrier protein => CoA + Malonyl-[acyl-carrier protein] in the cytosol. Malonyl-CoA:[acyl-carrier-protein] S-malonyltransferase, no gene assigned.
- H+ + Malonyl-[acyl-carrier protein] + Dodecanoyl-[acyl-carrier protein] => CO2 + Acyl-carrier protein + 3-Oxotetradecanoyl-[acp] in the cytosol. dodecanoyl-[acyl-carrier-protein]:malonyl-[acyl-carrier-protein] C-acyltransferase (decarboxylating), encoded by LOC103627785 [GRMZM2G069298] and LOC103627785 [GRMZM2G069298].
- H+ + Acyl-carrier protein + Hexadecanoic acid => H2O + Hexadecanoyl-[acp] in the cytosol. Oleoyl-[acyl-carrier protein] hydrolase, encoded by lox9 [GRMZM2G017616] or lox3 [GRMZM2G109130] or lox9 [GRMZM2G017616] or lox9 [GRMZM2G017616] or lox3 [GRMZM2G109130] or lox11 [GRMZM2G009479].
- NAD+ + Hexadecanoyl-[acp] <=> H+ + NADH + trans-Hexadec-2-enoyl-[acp] in the cytosol. Hexadecanoyl-[acyl-carrier protein]:malonyl-CoA C-acyltransferase(decarboxylating, oxoacyl- and enoyl-reducing), encoded by LOC103647427 [GRMZM2G127717] or LOC100285548 [GRMZM2G443985] or LOC100285548 [GRMZM2G443985] or LOC100285548 [GRMZM2G443985] or LOC100192478 [GRMZM2G080375].
- H+ + Malonyl-[acyl-carrier protein] + Hexadecanoyl-[acp] => CO2 + Acyl-carrier protein + 3-Oxostearoyl-[acp] in the cytosol. 3oxoacyl-acp synthase (c18:0), encoded by GRMZM2G110175 or GRMZM2G110175.
- H2O + Oleoyl-[acyl-carrier protein] <=> H+ + Acyl-carrier protein + (9Z)-Octadecenoic acid in the cytosol. Oleoyl-[acyl-carrier-protein] hydrolase, encoded by LOC100127010 [GRMZM2G345717] or LOC100127010 [GRMZM2G345717].
- H+ + NADPH + 3-Oxostearoyl-[acp] => NADP+ + 3-Hydroxyoctadecanoyl-[acp] in the cytosol. 3oxoacyl-acp reductase (c18:0), encoded by LOC542107 [GRMZM2G086845] or LOC100193286 [GRMZM2G072091] or (LOC542107 [GRMZM2G086845] and LOC100193286 [GRMZM2G072091] and LOC100193286 [GRMZM2G072091]) or LOC542107 [GRMZM2G086845] or LOC542108 [GRMZM2G051677] or LOC100170246 [GRMZM2G432801] or LOC100170246 [GRMZM2G432801] or LOC100170246 [GRMZM2G432801] or LOC100279587 [GRMZM2G171373].
- 3-Hydroxyoctadecanoyl-[acp] => H2O + (2E)-Octadecenoyl-[acp] in the cytosol. 3hydroxyacyl-acp dehydratase (c18:0), encoded by (IVR1 [GRMZM2G394450] and IVR1 [GRMZM2G394450]) or LOC541678 [GRMZM2G123633] or LOC541678 [GRMZM2G123633].
- H+ + NADH + (2E)-Octadecenoyl-[acp] <=> NAD+ + Octadecanoyl-[acyl-carrier protein] in the cytosol. rxn07579, encoded by LOC100282733 [GRMZM2G019437].
- Oxygen + Hydrogen-donor + Octadecanoyl-[acyl-carrier protein] <=> 2 H2O + Hydrogen-acceptor + Oleoyl-[acyl-carrier protein] in the cytosol. Acyl-[acyl-carrier-protein],hydrogen-donor:oxygen oxidoreductase, encoded by GRMZM2G061023.
- H2O + Octadecanoyl-[acyl-carrier protein] => H+ + Acyl-carrier protein + Octadecanoic acid in the cytosol. fatty-acyl-ACP hydrolase, encoded by GRMZM2G090087.
- Oxygen + Hydrogen-donor + Hexadecanoyl-[acp] => 2 H2O + Hydrogen-acceptor + Hexadecenoyl-[acyl-carrier protein] in the cytosol. rxn12017, encoded by LOC100384514 [GRMZM2G014069].
- H2O + Hexadecenoyl-[acyl-carrier protein] => H+ + Acyl-carrier protein + (9Z)-Hexadecenoic acid in the cytosol. rxn11699, encoded by GRMZM2G090087.
- 18 H+ + 4 Malonyl-[acyl-carrier protein] + 15 Butyryl-[acp] => 4 CO2 + 15 Acyl-carrier protein + 4 3-Oxohexanoyl-[acp] in the cytosol. butyryl-[acyl-carrier protein]:malonyl-[acyl-carrier-protein] C-acyltransferase (decarboxylating), no gene assigned.
- H+ + Malonyl-[acyl-carrier protein] + Hexanoyl-[acp] => CO2 + Acyl-carrier protein + 3-Oxooctanoyl-[acp] in the cytosol. hexanoyl-[acyl-carrier protein]:malonyl-[acyl-carrier-protein] C-acyltransferase (decarboxylating), no gene assigned.
- H+ + Malonyl-[acyl-carrier protein] + Octanoyl-[acp] => CO2 + Acyl-carrier protein + 3-Oxodecanoyl-[acp] in the cytosol. Octanoyl-[acyl-carrier protein]:malonyl-[acyl-carrier-protein] C-acyltransferase (decarboxylating), encoded by LOC100285328 [GRMZM2G154621] and LOC100216580 [GRMZM2G376074] and LOC103651156 [GRMZM2G071441] and LOC100193497 [GRMZM2G147667] and LOC103646933 [GRMZM2G451357] and LOC100384307 [GRMZM2G106222] and LOC103650275 [GRMZM2G164418] and LOC103637980 [GRMZM2G016323] and LOC100194291 [GRMZM2G072146] and LOC100304268 [GRMZM2G049568] and LOC100274352 [GRMZM2G113821] and GRMZM2G036186 and LOC103638427 [GRMZM2G009655] and LOC100284313 [GRMZM2G173119] and LOC103638897 [GRMZM2G447056].
- H+ + Malonyl-[acyl-carrier protein] + Decanoyl-[acp] => CO2 + Acyl-carrier protein + 3-Oxododecanoyl-[acp] in the cytosol. Decanoyl-[acyl-carrier protein]:malonyl-[acyl-carrier-protein] C-acyltransferase (decarboxylating), encoded by LOC100274212 [GRMZM2G173413].
- H+ + Malonyl-[acyl-carrier protein] + Tetradecanoyl-[acp] => CO2 + Acyl-carrier protein + 3-Oxohexadecanoyl-[acp] in the cytosol. Tetradecanoyl-[acyl-carrier protein]:malonyl-[acyl-carrier-protein] C-acyltransferase (decarboxylating), encoded by LOC100280082 [GRMZM2G152179].
- H2O + Decanoyl-[acp] => H+ + Acyl-carrier protein + Decanoic acid in the cytosol. fatty-acyl-ACP hydrolase, encoded by LOC100502333 [GRMZM2G001297].
- H2O + Tetradecanoyl-[acp] => H+ + Acyl-carrier protein + Tetradecanoic acid in the cytosol. fatty-acyl-ACP hydrolase, encoded by LOC100193695 [GRMZM2G004382].

Genes: LOC100282573, AC197705.4_FG001, LOC103634444, LOC100194128, lox9, lox3, lox11, LOC100127010, GRMZM2G061023, LOC100285552, LOC103627785, AC214350.3_FG007, IVR1, LOC541678, LOC100191326, LOC100191894, LOC100285328, LOC100216580, LOC103651156, LOC100193497, LOC103646933, LOC100384307, LOC103650275, LOC103637980, LOC100194291, LOC100304268, LOC100274352, GRMZM2G036186, LOC103638427, LOC100284313, LOC103638897, LOC100274212, LOC100273311, LOC100280082, LOC103647427, LOC100285548, LOC100192478, LOC100284739, GRMZM2G110175, LOC542107, LOC100193286, LOC542108, LOC100170246, LOC100279587, LOC100282733, LOC541682, LOC100502333, LOC100193695, LOC100384514, GRMZM2G090087